One subsystem of SRR9220210.asm1 (Gibbons-Lab/2021_microbiome_course_data), a genome-scale metabolic model of an organism or community that the file does not name: 24 reactions and 28 genes.
The model file names no subsystems; reactions are grouped by the subsystem or pathway that their identifiers have in BiGG, VMH, KEGG or MetaCyc, so a group may be only a fragment of its pathway.

1. Amidase, EC 3.5.1.11, 3.5.1.4
   H2O + 2 Phenylacetamide → Ammonium + Phenylacetic acid  (cytosol)
   Genes: k141_200_36 or k141_92_22

2. 3-deoxy-D-arabino-heptulosonate 7-phosphate synthetase, EC 2.5.1.54
   D-Erythrose 4-phosphate + H2O + Phosphoenolpyruvate → 2-Dehydro-3-deoxy-D-arabino-heptonate 7-phosphate + Phosphate  (cytosol)
   Genes: k141_213_60 or k141_26_6

3. 3-dehydroquinate synthase, EC 4.2.3.4
   2-Dehydro-3-deoxy-D-arabino-heptonate 7-phosphate → 3-Dehydroquinate + Phosphate  (cytosol)
   Genes: k141_213_59

4. 3-dehydroquinate dehydratase, irreversible, EC 4.2.1.10
   3-Dehydroquinate → 3-Dehydroshikimate + H2O  (cytosol)
   Genes: k141_173_5 or k141_193_24 or k141_213_59 or k141_27_22

5. Shikimate dehydrogenase, EC 1.1.1.25, 1.1.1.282
   3-Dehydroshikimate + H+ + NADPH ⇌ NADP+ + Shikimate  (cytosol)
   Genes: k141_213_59 or k141_26_7

6. Shikimate kinase, EC 2.7.1.71
   ATP + Shikimate → ADP + H+ + Shikimate 5-phosphate  (cytosol)
   Genes: k141_213_55 or k141_213_59

7. 3-phosphoshikimate 1-carboxyvinyltransferase, EC 2.5.1.19
   Phosphoenolpyruvate + Shikimate 5-phosphate ⇌ 5-O-(1-Carboxyvinyl)-3-phosphoshikimate + Phosphate  (cytosol)
   Genes: k141_213_56 or k141_213_59

8. Chorismate synthase, EC 4.2.3.5
   5-O-(1-Carboxyvinyl)-3-phosphoshikimate → Chorismate + Phosphate  (cytosol)
   Genes: k141_213_58

9. Anthranilate synthase, EC 4.1.3.27
   Chorismate + L-Glutamine → Anthranilate + L-Glutamate + H+ + Pyruvate  (cytosol)
   Genes: k141_161_21 or k141_161_22 or k141_161_23 or (k141_161_20 and k141_161_23) or (k141_161_21 and k141_161_23) or (k141_161_22 and k141_161_23)

10. Anthranilate phosphoribosyltransferase, EC 2.4.2.18
   Anthranilate + 5-Phospho-alpha-D-ribose 1-diphosphate → Diphosphate + N-(5-Phospho-D-ribosyl)anthranilate  (cytosol)
   Genes: k141_161_21 or k141_161_23

11. Phosphoribosylanthranilate isomerase (irreversible), EC 5.3.1.24
   N-(5-Phospho-D-ribosyl)anthranilate → 1-(2-Carboxyphenylamino)-1-deoxy-D-ribulose 5-phosphate  (cytosol)
   Genes: k141_161_19 or k141_161_20

12. Indole-3-glycerol-phosphate synthase, EC 4.1.1.48
   1-(2-Carboxyphenylamino)-1-deoxy-D-ribulose 5-phosphate + H+ → C'-(3-Indolyl)-glycerol 3-phosphate + CO2 + H2O  (cytosol)
   Genes: k141_161_20

13. Tryptophan synthase (indoleglycerol phosphate), EC 4.2.1.20
   C'-(3-Indolyl)-glycerol 3-phosphate + L-Serine → Glyceraldehyde 3-phosphate + H2O + L-Tryptophan  (cytosol)
   Genes: k141_161_17 or k141_161_18 or (k141_161_17 and k141_161_18)

14. Tryptophan synthase (indoleglycerol phosphate), EC 4.1.2.8, 4.2.1.20
   C'-(3-Indolyl)-glycerol 3-phosphate → Glyceraldehyde 3-phosphate + Indole  (cytosol)
   Genes: k141_161_17 or k141_161_18 or (k141_161_17 and k141_161_18)

15. Tryptophan synthase (indole), EC 4.2.1.122, 4.2.1.20
   Indole + L-Serine → H2O + L-Tryptophan  (cytosol)
   Genes: k141_161_18 or (k141_161_17 and k141_161_18)

16. Phenylalanine transaminase, EC 2.6.1.1, 2.6.1.5, 2.6.1.57, 2.6.1.9
   2-Oxoglutarate + L-Phenylalanine ⇌ L-Glutamate + Phenylpyruvate  (cytosol)
   Genes: k141_148_16 or k141_14_29 or k141_162_15 or k141_178_46 or k141_178_7 or k141_181_12

17. Tyrosine transaminase, EC 2.6.1.1, 2.6.1.5, 2.6.1.57, 2.6.1.9
   2-Oxoglutarate + L-Tyrosine ⇌ 3-(4-Hydroxyphenyl)pyruvate + L-Glutamate  (cytosol)
   Genes: k141_148_16 or k141_14_29 or k141_162_15 or k141_178_46 or k141_178_7 or k141_181_12

18. Tyrosine transaminase  irreversible, EC 2.6.1.1, 2.6.1.5, 2.6.1.57, 2.6.1.9
   3-(4-Hydroxyphenyl)pyruvate + L-Glutamate → 2-Oxoglutarate + L-Tyrosine  (cytosol)
   Genes: k141_14_29

19. Chorismate mutase, EC 5.4.99.5
   Chorismate → Prephenate  (cytosol)
   Genes: k141_213_54 or k141_213_60 or k141_26_6 or k141_94_30

20. Prephenate dehydrogenase, EC 1.3.1.12
   NAD+ + Prephenate → 3-(4-Hydroxyphenyl)pyruvate + CO2 + NADH  (cytosol)
   Genes: k141_213_56 or k141_213_57

21. Prephenate dehydrogenase  NADP, EC 1.3.1.13
   NADP+ + Prephenate → 3-(4-Hydroxyphenyl)pyruvate + CO2 + NADPH  (cytosol)
   Genes: k141_213_57

22. Prephenate dehydratase, EC 4.2.1.51, 4.2.1.91
   H+ + Prephenate → CO2 + H2O + Phenylpyruvate  (cytosol)
   Genes: k141_213_54 or k141_94_30

23. Quinate dehydrogenase, EC 1.1.1.24, 1.1.1.282
   NAD+ + Quinate → 3-Dehydroquinate + H+ + NADH  (cytosol)
   Genes: k141_26_7

24. Quinate dehydrogenase (NADP)
   NADP+ + Quinate → 3-Dehydroquinate + H+ + NADPH  (cytosol)
   Genes: k141_26_7

Genes: k141_200_36, k141_92_22, k141_161_21, k141_161_23, k141_161_22, k141_161_20, k141_213_54, k141_213_60, k141_26_6, k141_94_30, k141_213_58, k141_213_59, k141_173_5, k141_193_24, k141_27_22, k141_148_16, k141_14_29, k141_162_15, k141_178_46, k141_178_7, k141_181_12, k141_213_56, k141_213_57, k141_161_19, k141_26_7, k141_213_55, k141_161_17, k141_161_18

Subsystem: Tyrosine, Tryptophan, and Phenylalanine Metabolism